Streptomycin biosynthesis in Cutibacterium avidum 44067
Subsystem of 1170318.3 (emmamglass/ProbioticsAndWomensHealth), a genome-scale metabolic model of Cutibacterium avidum 44067. It holds 6 reactions and 9 genes.
The model file names no subsystems; reactions are grouped by the subsystem or pathway that their identifiers have in BiGG, VMH, KEGG or MetaCyc, so a group may be only a fragment of its pathway.
Identifiers like pra:PALO_09650 are KEGG genes, often of other species, which seem to stand in for this genome's matching genes.

1. Dttp:Alpha-D-Glucose-1-Phosphate Thymidylyltransferase, EC 2.7.7.24
   Glucose-1-phosphate + TTP <-> dTDPglucose + PPi  (cytosol)
   Genes: pra:PALO_09650 or pra:PALO_10865

2. Dtdp-Glucose 4,6-Dehydratase, EC 4.2.1.46
   dTDPglucose -> dTDP-4-oxo-6-deoxy-D-glucose + H2O  (cytosol)
   Genes: pra:PALO_09660

3. Hexokinase, EC 2.7.1.1, 2.7.1.2
   ATP + D-Glucose <-> D-glucose-6-phosphate + ADP + H+  (cytosol)
   Genes: art:Arth_0580 or pra:PALO_07210 or pand:DRB87_05290

4. Dtdp-4-Dehydrorhamnose Reductase, EC 1.1.1.133
   dTDP-4-oxo-L-rhamnose + NADPH + H+ <-> dTDP-rhamnose + NADP  (cytosol)
   Genes: aos:AXE84_07825

5. Myo-Inositol-1(Or 4)-Monophosphatase, EC 3.1.3.25
   Inositol 3-phosphate + H2O -> Phosphate + L-Inositol  (cytosol)
   Genes: rru:Rru_A1687

6. myo-Inositol:NAD+ 2-oxidoreductase, EC 1.1.1.18
   L-Inositol + NAD <-> 2-Inosose + NADH + H+  (cytosol)
   Genes: rhw:BFN03_04085